# Cardiolipin Biosynthesis CL(a-13:0/a-15:0/i-15:0/i-14:0) (SMP0044136, PW045040)

Organism: Homo sapiens
Category: Disease

## Reactions
1. NADH + Dihydroxyacetone phosphate + Hydrogen Ion => NAD + Glycerol 3-phosphate; catalysed by Glycerol-3-phosphate dehydrogenase [NAD(+)], cytoplasmic (GPD1)
2. Anteisotridecanoyl-CoA + Glycerol 3-phosphate => Coenzyme A + LPA(a-13:0/0:0); catalysed by Glycerol-3-phosphate acyltransferase 1, mitochondrial (GPAM)
3. Anteisopentadecanoyl-CoA + LPA(a-13:0/0:0) => Coenzyme A + PA(a-13:0/a-15:0); catalysed by 1-acyl-sn-glycerol-3-phosphate acyltransferase epsilon (AGPAT5)
4. Cytidine triphosphate + PA(a-13:0/a-15:0) => CDP-DG(a-13:0/a-15:0) + Pyrophosphate; catalysed by Phosphatidate cytidylyltransferase 2 (CDS2); EC 2.7.7.41
5. CDP-DG(a-13:0/a-15:0) + Glycerol 3-phosphate => Cytidine monophosphate + PGP(a-13:0/a-15:0); catalysed by CDP-diacylglycerol--glycerol-3-phosphate 3-phosphatidyltransferase, mitochondrial (PGS1); EC 2.7.8.5
6. Water + PGP(a-13:0/a-15:0) => PG(a-13:0/a-15:0) + Phosphate; catalysed by Phosphatidylglycerophosphatase and protein-tyrosine phosphatase 1 (PTPMT1)
7. PG(a-13:0/a-15:0) + CDP-DG(i-15:0/i-14:0) => Cytidine monophosphate + CL(a-13:0/a-15:0/i-15:0/i-14:0); catalysed by Cardiolipin synthase (CRLS1)

## Linked pathways
Glycolysis via Dihydroxyacetone phosphate

## Proteins
Phosphatidate cytidylyltransferase 2 (CDS2, O95674); Cardiolipin synthase (CRLS1, Q9UJA2); CDP-diacylglycerol--glycerol-3-phosphate 3-phosphatidyltransferase, mitochondrial (PGS1, Q32NB8); Glycerol-3-phosphate acyltransferase 1, mitochondrial (GPAM, Q9HCL2); Glycerol-3-phosphate dehydrogenase [NAD(+)], cytoplasmic (GPD1, P21695); Phosphatidylglycerophosphatase and protein-tyrosine phosphatase 1 (PTPMT1, Q8WUK0); 1-acyl-sn-glycerol-3-phosphate acyltransferase epsilon (AGPAT5, Q9NUQ2)

## Metabolites
Anteisopentadecanoyl-CoA; Anteisotridecanoyl-CoA; CDP-DG(a-13:0/a-15:0); CDP-DG(i-15:0/i-14:0); CL(a-13:0/a-15:0/i-15:0/i-14:0); Coenzyme A; Cytidine monophosphate; Cytidine triphosphate; Dihydroxyacetone phosphate; Glycerol 3-phosphate; Hydrogen Ion; LPA(a-13:0/0:0); NAD; NADH; PA(a-13:0/a-15:0); PG(a-13:0/a-15:0); PGP(a-13:0/a-15:0); Phosphate; Pyrophosphate; Water

## Description
Cardiolipin (CL) is an important component of the inner mitochondrial membrane where it constitutes about 20% of the total lipid composition. It is essential for the optimal function of numerous enzymes that are involved in mitochondrial energy metabolism. (Wikipedia) Cardiolipin biosynthesis occurs mainly in the mitochondria, but there also exists an alternative synthesis route for CDP-diacylglycerol that takes place in the endoplasmic reticulum. This second route may supplement this pathway. All membrane-localized enzymes are coloured dark green in the image. First, dihydroxyacetone phosphate (or glycerone phosphate) from glycolysis is used by the cytosolic enzyme glycerol-3-phosphate dehydrogenase [NAD(+)] to synthesize sn-glycerol 3-phosphate. Second, the mitochondrial outer membrane enzyme glycerol-3-phosphate acyltransferase esterifies an acyl-group to the sn-1 position of sn-glycerol 3-phosphate to form 1-acyl-sn-glycerol 3-phosphate (lysophosphatidic acid or LPA). Third, the enzyme 1-acyl-sn-glycerol-3-phosphate acyltransferase converts LPA into phosphatidic acid (PA or 1,2-diacyl-sn-glycerol 3-phosphate) by esterifying an acyl-group to the sn-2 position of the glycerol backbone. PA is then transferred to the inner mitochondrial membrane to continue cardiolipin synthesis. Fourth, magnesium-dependent phosphatidate cytidylyltransferase catalyzes the conversion of PA into CDP-diacylglycerol. Fifth, CDP-diacylglycerol--glycerol-3-phosphate 3-phosphatidyltransferase synthesizes phosphatidylglycerophosphate (PGP). Sixth, phosphatidylglycerophosphatase and protein-tyrosine phosphatase dephosphorylates PGP to form phosphatidylglycerol (PG). Last, cardiolipin synthase catalyzes the synthesis of cardiolipin by transferring a phosphatidyl group from a second CDP-diacylglycerol to PG. It requires a divalent metal cation cofactor. Newly synthesized cardiolipins undergo remodeling, a process carried out by the enzyme tafazzin. A mutated tafazzin gene disrupts this post-synthetic remodeling and causes Barth syndrome (BTHS), an X-linked human disease (PMID: 16973164). BTHS patients seem to lack acyl specificity and consequently, many potential cardiolipin species can exist (PMID: 16226238).

## References
PMID 16678169, PMID 21173190, PMID 22409430, PMID 18238778, PMID 16460752, PMID 24549054, PMID 7772607, PMID 14702039, PMID 17974005